A KEGG organism pathway
Organism: Bacillus velezensis UCMB5113 (Prokaryotes > Bacteria > Bacilli > Bacillus)
Projected from a reference pathway through KEGG orthologs, so not all of it need apply to this organism.

Reaction sequence 1
Step 1: Pyruvate => (S)-2-Acetolactate. (S)-2-Acetolactate + CO2 <=> 2 Pyruvate (R00226, EC 2.2.1.6). Catalysed by acetolactate synthase I/II/III large subunit: ilvB (BASU_2482), alsS (BASU_3236); acetolactate synthase I/III small subunit: ilvH (BASU_2481).
Step 2: (S)-2-Acetolactate <=> 3-Hydroxy-3-methyl-2-oxobutanoic acid (R05071, EC 1.1.1.86). Catalysed by ketol-acid reductoisomerase: ilvC (BASU_2480).
Step 3: 3-Hydroxy-3-methyl-2-oxobutanoic acid => (R)-2,3-Dihydroxy-3-methylbutanoate. (R)-2,3-Dihydroxy-3-methylbutanoate + NADP+ <=> 3-Hydroxy-3-methyl-2-oxobutanoic acid + NADPH + H+ (R04440, EC 1.1.1.86). Catalysed by ketol-acid reductoisomerase: ilvC.
Alternative to steps 2-3: (S)-2-Acetolactate => (R)-2,3-Dihydroxy-3-methylbutanoate. (R)-2,3-Dihydroxy-3-methylbutanoate + NADP+ <=> (S)-2-Acetolactate + NADPH + H+ (R04439, EC 1.1.1.86). Catalysed by ketol-acid reductoisomerase: ilvC.
Step 4: (R)-2,3-Dihydroxy-3-methylbutanoate => 3-Methyl-2-oxobutanoic acid. (R)-2,3-Dihydroxy-3-methylbutanoate <=> 3-Methyl-2-oxobutanoic acid + H2O (R04441, EC 4.2.1.9). Catalysed by dihydroxy-acid dehydratase: ilvD (BASU_1932).
Step 5: 3-Methyl-2-oxobutanoic acid <=> L-Valine. L-Valine + 2-Oxoglutarate <=> 3-Methyl-2-oxobutanoic acid + L-Glutamate (R01214, EC 2.6.1.42). Catalysed by branched-chain amino acid aminotransferase: ilvE (BASU_0235), ilvK (BASU_3482).
Step 6: New starting compound: 2-Oxobutanoate => (S)-2-Aceto-2-hydroxybutanoate. Pyruvate + 2-Oxobutanoate <=> (S)-2-Aceto-2-hydroxybutanoate + CO2 (R08648, EC 2.2.1.6). Catalysed by acetolactate synthase I/II/III large subunit: ilvB, alsS; acetolactate synthase I/III small subunit: ilvH.
Step 7: (S)-2-Aceto-2-hydroxybutanoate <=> (R)-3-Hydroxy-3-methyl-2-oxopentanoate (R05069, EC 1.1.1.86). Catalysed by ketol-acid reductoisomerase: ilvC.
Step 8: (R)-3-Hydroxy-3-methyl-2-oxopentanoate => (R)-2,3-Dihydroxy-3-methylpentanoate. (R)-2,3-Dihydroxy-3-methylpentanoate + NADP+ <=> (R)-3-Hydroxy-3-methyl-2-oxopentanoate + NADPH + H+ (R05068, EC 1.1.1.86). Catalysed by ketol-acid reductoisomerase: ilvC.
Step 9: (R)-2,3-Dihydroxy-3-methylpentanoate => (S)-3-Methyl-2-oxopentanoic acid. (R)-2,3-Dihydroxy-3-methylpentanoate <=> (S)-3-Methyl-2-oxopentanoic acid + H2O (R05070, EC 4.2.1.9). Catalysed by dihydroxy-acid dehydratase: ilvD.
Step 10: (S)-3-Methyl-2-oxopentanoic acid <=> L-Isoleucine. L-Isoleucine + 2-Oxoglutarate <=> (S)-3-Methyl-2-oxopentanoic acid + L-Glutamate (R02199, EC 2.6.1.42). Catalysed by branched-chain amino acid aminotransferase: ilvE, ilvK.

Reaction sequence 2
Step 1: Oxaloacetate + Acetyl-CoA => Citrate. Citrate + CoA <=> Acetyl-CoA + H2O + Oxaloacetate (R00351, EC 2.3.3.1, 2.3.3.5). Catalysed by citrate synthase: citA (BASU_0909), mmgD (BASU_2167); 2-methylcitrate synthase: citZ (BASU_2562).
Step 2: Citrate => Isocitrate. Citrate <=> cis-Aconitate + H2O (R01325, EC 4.2.1.3). Catalysed by aconitate hydratase A / 2-methylisocitrate dehydratase: citB (BASU_1736). Then: Isocitrate <=> cis-Aconitate + H2O (R01900, EC 4.2.1.3). Catalysed by aconitate hydratase A / 2-methylisocitrate dehydratase: citB. Alternatively: Citrate <=> Isocitrate (R01324, EC 4.2.1.3). Catalysed by aconitate hydratase A / 2-methylisocitrate dehydratase: citB.
Step 3: Isocitrate => 2-Oxoglutarate. Isocitrate + NADP+ <=> Oxalosuccinate + NADPH + H+ (R01899, EC 1.1.1.42). Catalysed by isocitrate dehydrogenase: icd (BASU_2561). Then: Oxalosuccinate <=> 2-Oxoglutarate + CO2 (R00268, EC 1.1.1.42). Catalysed by isocitrate dehydrogenase: icd. Alternatively: Isocitrate + NADP+ <=> 2-Oxoglutarate + CO2 + NADPH + H+ (R00267, EC 1.1.1.42). Catalysed by isocitrate dehydrogenase: icd.

Reaction sequence 3
Step 1: L-Glutamate => N-Acetyl-L-glutamate. Acetyl-CoA + L-Glutamate <=> CoA + N-Acetyl-L-glutamate (R00259, EC 2.3.1.1). Catalysed by glutamate N-acetyltransferase / amino-acid N-acetyltransferase: argJ (BASU_1059).
Step 2: N-Acetyl-L-glutamate => N-Acetyl-L-glutamate 5-phosphate. ATP + N-Acetyl-L-glutamate <=> ADP + N-Acetyl-L-glutamate 5-phosphate (R02649, EC 2.7.2.8). Catalysed by acetylglutamate kinase: argB (BASU_1060).
Step 3: N-Acetyl-L-glutamate 5-phosphate => N-Acetyl-L-glutamate 5-semialdehyde. N-Acetyl-L-glutamate 5-semialdehyde + Orthophosphate + NADP+ <=> N-Acetyl-L-glutamate 5-phosphate + NADPH + H+ (R03443, EC 1.2.1.38). Catalysed by N-acetyl-gamma-glutamyl-phosphate reductase: argC (BASU_1058).
Step 4: N-Acetyl-L-glutamate 5-semialdehyde => N-Acetylornithine. N-Acetylornithine + 2-Oxoglutarate <=> N-Acetyl-L-glutamate 5-semialdehyde + L-Glutamate (R02283, EC 2.6.1.11). Catalysed by acetylornithine/N-succinyldiaminopimelate aminotransferase: argD (BASU_1061).
Step 5: N-Acetylornithine => L-Ornithine. N-Acetylornithine + H2O <=> Acetate + L-Ornithine (R00669, EC 3.5.1.16). Catalysed by acetylornithine deacetylase: yodQ (BASU_1903). Alternatively: N-Acetylornithine + L-Glutamate <=> L-Ornithine + N-Acetyl-L-glutamate (R02282, EC 2.3.1.35). Catalysed by glutamate N-acetyltransferase / amino-acid N-acetyltransferase: argJ.

Reaction sequence 4
Step 1: 3-Methyl-2-oxobutanoic acid + Acetyl-CoA => alpha-Isopropylmalate. alpha-Isopropylmalate + CoA <=> Acetyl-CoA + 3-Methyl-2-oxobutanoic acid + H2O (R01213, EC 2.3.3.13). Catalysed by 2-isopropylmalate synthase: leuA (BASU_2479).
Step 2: alpha-Isopropylmalate => (2R,3S)-3-Isopropylmalate. alpha-Isopropylmalate <=> 2-Isopropylmaleate + H2O (R03968, EC 4.2.1.33). Catalysed by 3-isopropylmalate/(R)-2-methylmalate dehydratase large subunit: leuC (BASU_2477); 3-isopropylmalate/(R)-2-methylmalate dehydratase small subunit: leuD (BASU_2476). Then: (2R,3S)-3-Isopropylmalate <=> 2-Isopropylmaleate + H2O (R04001, EC 4.2.1.33). Catalysed by 3-isopropylmalate/(R)-2-methylmalate dehydratase large subunit: leuC; 3-isopropylmalate/(R)-2-methylmalate dehydratase small subunit: leuD.
Step 3: (2R,3S)-3-Isopropylmalate => 4-Methyl-2-oxopentanoate. (2R,3S)-3-Isopropylmalate + NAD+ <=> (2S)-2-Isopropyl-3-oxosuccinate + NADH + H+ (R04426, EC 1.1.1.85). Catalysed by 3-isopropylmalate dehydrogenase: leuB (BASU_2478). Then: 4-Methyl-2-oxopentanoate + CO2 <=> (2S)-2-Isopropyl-3-oxosuccinate (R01652). Non-enzymatic.

Reaction sequence 5 (genes listed for only part of it)
Step 1: Pyruvate => (R)-2-Methylmalate. Reaction R07399. No gene is listed for this step.
Step 2: (R)-2-Methylmalate => 2-Methylmaleate. (R)-2-Methylmalate <=> 2-Methylmaleate + H2O (R03896, EC 4.2.1.35). Catalysed by 3-isopropylmalate/(R)-2-methylmalate dehydratase large subunit: leuC; 3-isopropylmalate/(R)-2-methylmalate dehydratase small subunit: leuD.
Step 3: 2-Methylmaleate => D-erythro-3-Methylmalate. 2-Methylmaleate + H2O <=> D-erythro-3-Methylmalate (R03898, EC 4.2.1.35). Catalysed by 3-isopropylmalate/(R)-2-methylmalate dehydratase large subunit: leuC; 3-isopropylmalate/(R)-2-methylmalate dehydratase small subunit: leuD.
Step 4: D-erythro-3-Methylmalate => 2-Oxobutanoate. 2-Oxobutanoate + CO2 + NADH + H+ <=> D-erythro-3-Methylmalate + NAD+ (R00994, EC 1.1.1.85). Catalysed by 3-isopropylmalate dehydrogenase: leuB.

Further reactions
L-Aspartate => 4-Phospho-L-aspartate. ATP + L-Aspartate <=> ADP + 4-Phospho-L-aspartate (R00480, EC 2.7.2.4). Catalysed by aspartate kinase: yclM (BASU_0361), dapG (BASU_1616), lysC (BASU_2497).
4-Phospho-L-aspartate => L-Aspartate 4-semialdehyde. L-Aspartate 4-semialdehyde + Orthophosphate + NADP+ <=> 4-Phospho-L-aspartate + NADPH + H+ (R02291, EC 1.2.1.11). Catalysed by aspartate-semialdehyde dehydrogenase: asd (BASU_1615).
Links 2-Oxoglutarate + L-Phenylalanine and L-Glutamate + Phenylpyruvate. L-Phenylalanine + 2-Oxoglutarate <=> Phenylpyruvate + L-Glutamate (R00694, EC 2.6.1.1). Catalysed by aspartate aminotransferase: aspB (BASU_1980); aspartate aminotransferase: yhdR (BASU_0919).
Links 2-Oxoglutarate + L-Tyrosine and L-Glutamate + 3-(4-Hydroxyphenyl)pyruvate. L-Tyrosine + 2-Oxoglutarate <=> 3-(4-Hydroxyphenyl)pyruvate + L-Glutamate (R00734, EC 2.6.1.1). Catalysed by aspartate aminotransferase: aspB; aspartate aminotransferase: yhdR.
2-Oxoglutarate => Succinyl-CoA. 2-Oxoglutarate + CoA + NAD+ <=> Succinyl-CoA + CO2 + NADH + H+ (R08549, EC 1.2.1.105). Catalysed by 2-oxoglutarate dehydrogenase E1 component: odhA (BASU_1863); dihydrolipoyl dehydrogenase: acoL (BASU_0784), pdhD (BASU_1407), lpdV (BASU_2159); 2-oxoglutarate dehydrogenase E2 component (dihydrolipoamide succinyltransferase): odhB (BASU_1862).
2-Oxoadipate => Glutaryl-CoA. 2-Oxoadipate + CoA + NAD+ <=> Glutaryl-CoA + CO2 + NADH + H+ (R01933, EC 1.2.1.-). Catalysed by dihydrolipoyl dehydrogenase: acoL, pdhD, lpdV; 2-oxoglutarate dehydrogenase E2 component (dihydrolipoamide succinyltransferase): odhB.
2-Oxoadipate <=> L-2-Aminoadipate. L-2-Aminoadipate + 2-Oxoglutarate <=> 2-Oxoadipate + L-Glutamate (R01939, EC 2.6.1.39). Catalysed by 2-aminoadipate transaminase: lysN (BASU_3062).
Pyruvate => Acetyl-CoA. Pyruvate + CoA + NAD+ <=> Acetyl-CoA + CO2 + NADH + H+ (R00209, EC 1.2.1.104). Catalysed by pyruvate dehydrogenase E1 component subunit alpha: pdhA (BASU_1404); pyruvate dehydrogenase E1 component subunit beta: pdhB (BASU_1405); dihydrolipoyl dehydrogenase: acoL, pdhD, lpdV; pyruvate dehydrogenase E2 component (dihydrolipoyllysine-residue acetyltransferase): acoC (BASU_0783), pdhC (BASU_1406).
(S)-2-Acetolactate => (R)-Acetoin. (S)-2-Acetolactate <=> (R)-Acetoin + CO2 (R02948, EC 4.1.1.5). Catalysed by acetolactate decarboxylase: alsD (BASU_3235).
3-Methyl-2-oxobutanoic acid => 2-Methylpropanoyl-CoA. 3-Methyl-2-oxobutanoic acid + CoA + NAD+ <=> 2-Methylpropanoyl-CoA + CO2 + NADH + H+ (R01210, EC 1.2.1.25). Catalysed by 2-oxoisovalerate dehydrogenase E1 component subunit alpha: bkdAA (BASU_2158); 2-oxoisovalerate dehydrogenase E1 component subunit beta: bkdAB (BASU_2157); dihydrolipoyl dehydrogenase: acoL, pdhD, lpdV; 2-oxoisovalerate dehydrogenase E2 component (dihydrolipoyl transacylase): bkdB (BASU_2156).
2-Oxobutanoate <=> (S)-2-Aminobutanoate. (S)-2-Aminobutanoate + 2-Oxoglutarate <=> 2-Oxobutanoate + L-Glutamate (R10991, EC 2.6.1.42). Catalysed by branched-chain amino acid aminotransferase: ilvE, ilvK.
(S)-3-Methyl-2-oxopentanoic acid => (S)-2-Methylbutanoyl-CoA. (S)-3-Methyl-2-oxopentanoic acid + CoA + NAD+ <=> (S)-2-Methylbutanoyl-CoA + CO2 + NADH + H+ (R03171, EC 1.2.1.25). Catalysed by 2-oxoisovalerate dehydrogenase E1 component subunit alpha: bkdAA; 2-oxoisovalerate dehydrogenase E1 component subunit beta: bkdAB; dihydrolipoyl dehydrogenase: acoL, pdhD, lpdV; 2-oxoisovalerate dehydrogenase E2 component (dihydrolipoyl transacylase): bkdB.
Oxaloacetate <=> L-Aspartate. L-Aspartate + 2-Oxoglutarate <=> Oxaloacetate + L-Glutamate (R00355, EC 2.6.1.1). Catalysed by aspartate aminotransferase: aspB; aspartate aminotransferase: yhdR.
alpha-Isopropylmalate => (2R,3S)-3-Isopropylmalate. (2R,3S)-3-Isopropylmalate <=> alpha-Isopropylmalate (R10170, EC 4.2.1.33). Catalysed by 3-isopropylmalate/(R)-2-methylmalate dehydratase large subunit: leuC; 3-isopropylmalate/(R)-2-methylmalate dehydratase small subunit: leuD.
(2R,3S)-3-Isopropylmalate => 4-Methyl-2-oxopentanoate. (2R,3S)-3-Isopropylmalate + NAD+ <=> 4-Methyl-2-oxopentanoate + CO2 + NADH + H+ (R10052, EC 1.1.1.85). Catalysed by 3-isopropylmalate dehydrogenase: leuB.
4-Methyl-2-oxopentanoate <=> L-Leucine. L-Leucine + 2-Oxoglutarate <=> 4-Methyl-2-oxopentanoate + L-Glutamate (R01090, EC 2.6.1.42). Catalysed by branched-chain amino acid aminotransferase: ilvE, ilvK.
4-Methyl-2-oxopentanoate => 3-Methylbutanoyl-CoA. 4-Methyl-2-oxopentanoate + CoA + NAD+ <=> 3-Methylbutanoyl-CoA + CO2 + NADH + H+ (R01651, EC 1.2.1.25). Catalysed by 2-oxoisovalerate dehydrogenase E1 component subunit alpha: bkdAA; 2-oxoisovalerate dehydrogenase E1 component subunit beta: bkdAB; dihydrolipoyl dehydrogenase: acoL, pdhD, lpdV; 2-oxoisovalerate dehydrogenase E2 component (dihydrolipoyl transacylase): bkdB.
L-Alanine <=> Pyruvate. L-Alanine + Glyoxylate <=> Pyruvate + Glycine (R00369, EC 2.6.1.-). Catalysed by 2-aminoadipate transaminase: lysN.
2-(2'-Methylthio)ethylmalic acid <=> 3-(2'-Methylthio)ethylmalic acid (R08620, EC 4.2.1.170). Catalysed by 3-isopropylmalate/(R)-2-methylmalate dehydratase large subunit: leuC.
Links 2-Oxo-5-methylthiopentanoic acid and Homomethionine. 2-Oxo-5-methylthiopentanoic acid + L-Amino acid <=> Homomethionine + 2-Oxo acid (R08622, EC 2.6.1.-). Catalysed by branched-chain amino acid aminotransferase: ilvE, ilvK.
2-(3'-Methylthio)propylmalic acid <=> 3-(3'-Methylthio)propylmalic acid (R08624, EC 4.2.1.170). Catalysed by 3-isopropylmalate/(R)-2-methylmalate dehydratase large subunit: leuC.
Links 2-Oxo-6-methylthiohexanoic acid and Dihomomethionine. 2-Oxo-6-methylthiohexanoic acid + L-Amino acid <=> Dihomomethionine + 2-Oxo acid (R08626, EC 2.6.1.-). Catalysed by branched-chain amino acid aminotransferase: ilvE, ilvK.
2-(4'-Methylthio)butylmalic acid <=> 3-(4'-Methylthio)butylmalic acid (R08628, EC 4.2.1.170). Catalysed by 3-isopropylmalate/(R)-2-methylmalate dehydratase large subunit: leuC.
2-(5'-Methylthio)pentylmalic acid <=> 3-(5'-Methylthio)pentylmalic acid (R08634, EC 4.2.1.170). Catalysed by 3-isopropylmalate/(R)-2-methylmalate dehydratase large subunit: leuC.
2-(6'-Methylthio)hexylmalic acid <=> 3-(6'-Methylthio)hexylmalic acid (R08641, EC 4.2.1.170). Catalysed by 3-isopropylmalate/(R)-2-methylmalate dehydratase large subunit: leuC.
2-(7'-Methylthio)heptylmalic acid <=> 3-(7'-Methylthio)heptylmalic acid (R08645, EC 4.2.1.170). Catalysed by 3-isopropylmalate/(R)-2-methylmalate dehydratase large subunit: leuC.

Name of this pathway: 2-Oxocarboxylic acid metabolism - Bacillus velezensis UCMB5113
KEGG pathway bamn01210
Class: Pathway map

Modules complete in this genome
Valine/isoleucine biosynthesis, pyruvate => valine / 2-oxobutanoate => isoleucine (M00019)
Ornithine biosynthesis, glutamate => ornithine (M00028)
Citrate cycle, first carbon oxidation, oxaloacetate => 2-oxoglutarate (M00010)
Citrate cycle, second carbon oxidation, 2-oxoglutarate => oxaloacetate (M00011)
Leucine biosynthesis, 2-oxoisovalerate => 2-oxoisocaproate (M00432)
Pyruvate oxidation, pyruvate => acetyl-CoA (M00307)
